One subsystem of GCA_014131695.1 (dienerlab/2026_strain_course), a genome-scale metabolic model of an organism or community that the file does not name: 36 reactions and 10 genes.

reaction | equation | compartment | EC | gene rule | PMID
ATP phosphohydrolase (protein-secreting) | H2O + ATP → Phosphate + H+ + ADP | cytosol | 7.1.2.2 | CP036346_1_124 or CP036346_1_2449 or CP036346_1_1188 or CP036346_1_1815 or CP036346_1_2146 | -
ATP:2'-deoxy-5-hydroxymethylcytidine-5'-diphosphate phosphotransferase | ATP + 2'-Deoxy-5-hydroxymethylcytidine-5'-diphosphate ⇌ ADP + 2'-Deoxy-5-hydroxymethylcytidine-5'-triphosphate | cytosol | 2.7.4.6 | - | -
ATP:5-hydroxymethyldeoxycytidylate phosphotransferase | ADP + 2'-Deoxy-5-hydroxymethylcytidine-5'-diphosphate ⇌ H+ + ATP + 5-Hydroxymethyldeoxycytidylate | cytosol | 2.7.4.12, 2.7.4.13, 2.7.4.9 | CP036346_1_34 | -
ATP:UDP phosphotransferase | ATP + UDP ⇌ ADP + UTP | cytosol | 2.7.4.6 | - | -
UTP phosphohydrolase | H2O + UTP → Phosphate + H+ + UDP | cytosol | 3.6.1.15 | CP036346_1_1188 | -
ATP:GDP phosphotransferase | ATP + GDP ⇌ ADP + GTP | cytosol | 2.7.4.6 | - | -
GTP phosphohydrolase (vesicle-releasing) | H2O + GTP → Phosphate + H+ + GDP | cytosol | 3.6.1.15 | CP036346_1_1188 | -
Thiamin diphosphate phosphohydrolase | H2O + TPP → Phosphate + 2 H+ + Thiamine phosphate | cytosol | 3.6.1.15 | CP036346_1_1188 | -
ATP:(d)GMP phosphotransferase | H+ + ATP + dGMP ⇌ ADP + dGDP | cytosol | 2.7.4.12, 2.7.4.13, 2.7.4.9 | CP036346_1_34 or CP036346_1_774 | -
ATP:dGDP phosphotransferase | ATP + dGDP ⇌ ADP + dGTP | cytosol | 2.7.4.6 | - | -
nucleoside triphosphate phosphohydrolase | H2O + dGTP → Phosphate + H+ + dGDP | cytosol | 3.6.1.15 | CP036346_1_1188 | -
ATP:dTMP phosphotransferase | H+ + ATP + dTMP ⇌ ADP + dTDP | cytosol | 2.7.4.12, 2.7.4.13, 2.7.4.9 | CP036346_1_34 | -
ATP:dTDP phosphotransferase | ATP + dTDP ⇌ ADP + TTP | cytosol | 2.7.4.6 | - | -
NUCLEOSIDE-TRIPHOSPHATASE-RXN | H2O + TTP → Phosphate + H+ + dTDP | cytosol | 3.6.1.15 | CP036346_1_1188 | -
ATP:dUMP phosphotransferase | H+ + ATP + dUMP ⇌ ADP + dUDP | cytosol | 2.7.4.12, 2.7.4.13, 2.7.4.9 | CP036346_1_34 | -
ATP:dUDP phosphotransferase | ATP + dUDP ⇌ ADP + dUTP | cytosol | 2.7.4.6 | - | -
dUTP nucleotidohydrolase | H2O + dUTP → Phosphate + H+ + dUDP | cytosol | 3.6.1.15 | CP036346_1_1188 | -
ATP:deoxynucleoside-phosphate phosphotransferase | ATP + Deoxynucleoside phosphate ⇌ ADP + Deoxynucleoside diphosphate | cytosol | 2.7.4.12, 2.7.4.13, 2.7.4.9 | CP036346_1_34 or CP036346_1_969 | -
nucleoside-triphosphatase (XTP) | H2O + XTP → Phosphate + H+ + XDP | cytosol | 3.6.1.15 | CP036346_1_1188 | -
ATP:nucleoside-diphosphate phosphotransferase | ATP + NDP ⇌ ADP + NTP | cytosol | 2.7.4.6 | - | -
NTP phosphohydrolase | H2O + NTP → Phosphate + H+ + NDP | cytosol | 3.6.1.15 | CP036346_1_1188 | -
CTP phosphohydrolase | H2O + CTP → Phosphate + H+ + CDP | cytosol | 3.6.1.15 | CP036346_1_1188 | -
ATP:CDP phosphotransferase | ATP + CDP ⇌ ADP + CTP | cytosol | 2.7.4.6 | - | -
2'-Deoxycytidine diphosphate:oxidized-thioredoxin 2'-oxidoreductase | CDP + trdrd → H2O + dCDP + trdox | cytosol | 1.17.4.1 | CP036346_1_1143 and CP036346_1_1144 | -
ATP:dCDP phosphotransferase | ATP + dCDP ⇌ ADP + dCTP | cytosol | 2.7.4.6 | - | -
nucleoside triphosphate phosphohydrolase | H2O + dCTP → Phosphate + H+ + dCDP | cytosol | 3.6.1.15 | CP036346_1_1188 | -
2'-Deoxyribonucleoside diphosphate:oxidized-thioredoxin 2'-oxidoreductase | H2O + trdox + 2'-Deoxyribonucleoside diphosphate ⇌ trdrd + Ribonucleoside diphosphate | cytosol | 1.17.4.1 | CP036346_1_1143 and CP036346_1_1144 | -
2'-Deoxyadenosine 5'-diphosphate:oxidized-thioredoxin 2'-oxidoreductase | ADP + trdrd → H2O + dADP + trdox | cytosol | 1.17.4.1 | CP036346_1_1143 and CP036346_1_1144 | -
ATP:dADP phosphotransferase | ATP + dADP ⇌ ADP + dATP | cytosol | 2.7.4.6 | - | -
nucleoside triphosphate phosphohydrolase | H2O + dATP → Phosphate + H+ + dADP | cytosol | 3.6.1.15 | CP036346_1_1188 | -
2'-Deoxyguanosine 5'-diphosphate:oxidized-thioredoxin 2'-oxidoreductase | GDP + trdrd → H2O + dGDP + trdox | cytosol | 1.17.4.1 | CP036346_1_1143 and CP036346_1_1144 | -
2'-Deoxyuridine 5'-diphosphate:oxidized-thioredoxin 2'-oxidoreductase | UDP + trdrd → H2O + dUDP + trdox | cytosol | 1.17.4.1 | CP036346_1_1143 and CP036346_1_1144 | -
ITP phosphohydrolase | H2O + ITP → Phosphate + H+ + IDP | cytosol | 3.6.1.15 | CP036346_1_1188 | -
ATP:IDP phosphotransferase | ATP + IDP ⇌ ADP + ITP | cytosol | 2.7.4.6 | - | -
ATP:dIDP phosphotransferase | ATP + dIDP ⇌ ADP + dITP | cytosol | 2.7.4.6 | - | -
nucleoside-triphosphatase (dITP) | H2O + dITP → Phosphate + H+ + dIDP | cytosol | 3.6.1.15 | CP036346_1_1188 | -

Genes: CP036346_1_124, CP036346_1_2449, CP036346_1_1188, CP036346_1_1815, CP036346_1_2146, CP036346_1_34, CP036346_1_774, CP036346_1_1143, CP036346_1_1144, CP036346_1_969

Subsystem: pyrimidine deoxyribonucleotides de novo biosynthesis III